One subsystem of 1280.0 (lanl/friendlyNets), a genome-scale metabolic model of Staphylococcus aureus: 10 reactions and 8 genes.
The model file names no subsystems; reactions are grouped by the subsystem or pathway that their identifiers have in BiGG, VMH, KEGG or MetaCyc, so a group may be only a fragment of its pathway.

reaction | equation | compartment | EC | gene rule | PMID
(R)-Mevalonate:NADP+ oxidoreductase (CoA acylating) | 2 NADPH + 2 H+ + HMG-CoA -> Mevalonic acid + 2 NADP + CoA | cytosol | 1.1.1.34 | WP_001180323.1 | -
ATP:(R)-mevalonate 5-phosphotransferase | ATP + Mevalonic acid -> 5-phosphomevalonate + ADP + H+ | cytosol | 2.7.1.36 | WP_000197034.1 | -
ATP:(R)-5-phosphomevalonate phosphotransferase | ATP + H+ + 5-phosphomevalonate -> ADP + 5-diphosphomevalonate | cytosol | 2.7.4.2 | WP_000616885.1 | -
ATP:(R)-5-diphosphomevalonate carboxy-lyase (adding ATP; isopentenyl-diphosphate-forming) | 5-diphosphomevalonate + ATP -> ADP + Phosphate + CO2 + Isopentenyldiphosphate | cytosol | 4.1.1.33 | WP_000597335.1 | -
Isopentenyl-diphosphate delta3-delta2-isomerase | Isopentenyldiphosphate <-> DMAPP | cytosol | 5.3.3.2 | WP_001836329.1 | -
Dimethylallyl-diphosphate:isopentenyl-diphosphate | Isopentenyldiphosphate + DMAPP -> PPi + H+ + Geranyldiphosphate | cytosol | 2.5.1.1 | - | -
Geranyl-diphosphate:isopentenyl-diphosphate geranyltrans-transferase | Geranyldiphosphate + Isopentenyldiphosphate -> PPi + H+ + Farnesyldiphosphate | cytosol | 2.5.1.10 | WP_000183378.1 | -
(2E,6E)-farnesyl-diphosphate:isopentenyl-diphosphate farnesyltranstransferase (adding 4 isopentenyl units) | 4 Isopentenyldiphosphate + Farnesyldiphosphate -> 4 PPi + 4 H+ + all-trans-Heptaprenyl diphosphate | cytosol | 2.5.1.30 | WP_000450553.1 or WP_001096471.1 | -
(2E,6E)-farnesyl-diphosphate:isopentenyl-diphosphate cistransferase (adding 8 isopentenyl units) | 7 Isopentenyldiphosphate + trans,trans,cis-Geranylgeranyl diphosphate -> 7 PPi + 7 H+ + Bactoprenyl diphosphate | cytosol | 2.5.1.31 | - | -
isopentenyl phosphate kinase | ATP + H+ + Isopentenyl phosphate -> ADP + Isopentenyldiphosphate | cytosol | 2.7.4.-, 2.7.4.26 | - | -

Subsystem: Terpenoid backbone biosynthesis